Valine, leucine and isoleucine biosynthesis in an organism or community that the file does not name
Subsystem of SR_LR (itsamit/BovineGut), a genome-scale metabolic model of an organism or community that the file does not name. It holds 22 reactions and 5 genes.
The model file names no subsystems; reactions are grouped by the subsystem or pathway that their identifiers have in BiGG, VMH, KEGG or MetaCyc, so a group may be only a fragment of its pathway.

1. 3-Isopropylmalate hydro-lyase, EC 4.2.1.33
   3-Isopropylmalate <=> 2-Isopropylmaleate + H2O  (c0sr)
   Genes: fig|6666666.1104745.peg.2853 or fig|6666666.1104745.peg.2852 or ((fig|6666666.1104745.peg.2852) and (fig|6666666.1104745.peg.2853))

2. 2-Isopropylmalate hydro-lyase, EC 4.2.1.33
   2-Isopropylmalate <=> H2O + 2-Isopropylmaleate  (c0sr)
   Genes: fig|6666666.1104745.peg.2853 or fig|6666666.1104745.peg.2852 or ((fig|6666666.1104745.peg.2853) and (fig|6666666.1104745.peg.2852))

3. 3-Isopropylmalate:NAD+ oxidoreductase, EC 1.1.1.85
   NAD + 3-Isopropylmalate <=> 2-isopropyl-3-oxosuccinate + NADH + H+  (c0sr)
   Genes: fig|6666666.1104745.peg.2854 or fig|6666666.1104745.peg.2854

4. 2-Oxo-4-methyl-3-carboxypentanoate decarboxylation
   H+ + 2-isopropyl-3-oxosuccinate => 4MOP + CO2  (c0sr)
   Genes: fig|6666666.1104745.peg.2854

5. 2 3 Dihydroxy 3 methylpentanoate hydro lyase, EC 4.2.1.9
   2,3-Dihydroxy-3-methylvalerate => H2O + 3MOP  (c0sr)
   Genes: fig|6666666.1104745.peg.2449

6. 2R 3S 3 methylmalate NAD plus oxidoreductase, EC 1.1.1.85
   NADH + CO2 + 2-Oxobutyrate <=> D-erythro-3-Methylmalate + NAD  (c0sr)
   Genes: fig|6666666.1104745.peg.2854

7. pyruvate:pyruvate acetaldehydetransferase (decarboxylating), EC 2.2.1.6, 4.1.3.18
   2 Pyruvate + H+ => (2S)-2-hydroxy-2-methyl-3-oxobutanoate + CO2  (c0sr)

8. (R)-2,3-Dihydroxy-3-methylbutanoate hydro-lyase, EC 4.2.1.9
   (2R)-2,3-dihydroxy-3-methylbutanoate => H2O + 3-Methyl-2-oxobutanoate  (c0sr)

9. acetyl CoA 3 methyl 2 oxobutanoate C acetyltransferase thioester hydrolysing carboxymethyl forming, EC 2.3.3.13, 4.1.3.12
   H2O + Acetyl-CoA + 3-Methyl-2-oxobutanoate => 2-Isopropylmalate + CoA + H+  (c0sr)
   Genes: fig|6666666.1104745.peg.1400

10. (S)-2-Aceto-2-hydroxybutanoate:NADP+ oxidoreductase (isomerizing), EC 1.1.1.86, 5.4.99.3
   2-Aceto-2-hydroxybutanoate <=> (R)-3-Hydroxy-3-methyl-2-oxopentanoate  (c0sr)

11. (R)-2,3-Dihydroxy-3-methylpentanoate:NADP+ oxidoreductase (isomerizing), EC 1.1.1.86
   NADP + 2,3-Dihydroxy-3-methylvalerate <=> NADPH + H+ + (R)-3-Hydroxy-3-methyl-2-oxopentanoate  (c0sr)

12. (R)-2,3-Dihydroxy-3-methylbutanoate hydro-lyase, EC 4.2.1.9
   (2R)-2,3-dihydroxy-3-methylbutanoate => H2O + 3-Methyl-2-oxobutanoate  (c0lr)

13. acetyl-CoA:3-methyl-2-oxobutanoate C-acetyltransferase (thioester-hydrolysing, carboxymethyl-forming), EC 2.3.3.13, 4.1.3.12
   H2O + Acetyl-CoA + 3-Methyl-2-oxobutanoate => 2-Isopropylmalate + CoA + H+  (c0lr)

14. pyruvate:pyruvate acetaldehydetransferase (decarboxylating), EC 2.2.1.6, 4.1.3.18
   2 Pyruvate + H+ => CO2 + (2S)-2-hydroxy-2-methyl-3-oxobutanoate  (c0lr)

15. (R)-2,3-Dihydroxy-3-methylpentanoate hydro-lyase, EC 4.2.1.9
   2,3-Dihydroxy-3-methylvalerate => H2O + 3MOP  (c0lr)

16. (R)-2,3-Dihydroxy-3-methylpentanoate:NADP+ oxidoreductase (isomerizing), EC 1.1.1.86
   NADP + 2,3-Dihydroxy-3-methylvalerate <=> (R)-3-Hydroxy-3-methyl-2-oxopentanoate + NADPH + H+  (c0lr)

17. (S)-2-Aceto-2-hydroxybutanoate:NADP+ oxidoreductase (isomerizing), EC 1.1.1.86, 5.4.99.3
   2-Aceto-2-hydroxybutanoate <=> (R)-3-Hydroxy-3-methyl-2-oxopentanoate  (c0lr)

18. rxn02751
   Citraconate + H2O <=> D-erythro-3-Methylmalate  (c0lr)

19. (2R,3S)-3-methylmalate:NAD+ oxidoreductase, EC 1.1.1.85
   D-erythro-3-Methylmalate + NAD => NADH + CO2 + 2-Oxobutyrate  (c0lr)

20. pyruvate:2-oxobutanoate acetaldehydetransferase (decarboxylating), EC 2.2.1.6
   Pyruvate + H+ + 2-Oxobutyrate => CO2 + 2-Aceto-2-hydroxybutanoate  (c0lr)

21. (R)-2-Methylmalate hydro-lyase, EC 4.2.1.35
   H2O + Citraconate <=> D-Citramalate  (c0lr)

22. rxn05109, EC 2.3.1.182
   H2O + Pyruvate + Acetyl-CoA => CoA + H+ + D-Citramalate  (c0lr)

Genes: fig|6666666.1104745.peg.1400, fig|6666666.1104745.peg.2853, fig|6666666.1104745.peg.2852, fig|6666666.1104745.peg.2854, fig|6666666.1104745.peg.2449